Pantothenate and CoA biosynthesis in Megasphaera sp. BL7
Subsystem of 1285585.0 (lanl/friendlyNets), a genome-scale metabolic model of Megasphaera sp. BL7. It holds 12 reactions and 10 genes.
The model file names no subsystems; reactions are grouped by the subsystem or pathway that their identifiers have in BiGG, VMH, KEGG or MetaCyc, so a group may be only a fragment of its pathway.

reaction | equation | compartment | EC | gene rule | PMID
rxn06023_c0: CoA:apo-[acyl-carrier-protein] pantetheinephosphotransferase | apo-ACP + CoA <=> Adenosine 3-5-bisphosphate + ACP | cytosol | 2.7.8.-, 2.7.8.7 | EPP17477.1 | -
rxn12510_c0: ATP:pantothenate 4'-phosphotransferase | PAN + ATP => ADP + H+ + 4-phosphopantothenate | cytosol | 2.7.1.33 | EPP15407.1 | -
rxn09177_c0: (R)-4'-Phosphopantothenate:L-cysteine ligase | CTP + L-Cysteine + 4-phosphopantothenate => (R)-4'-Phosphopantothenoyl-L-cysteine + PPi + CMP + 2 H+ | cytosol | 6.3.2.5 | EPP15162.1 | -
rxn02341_c0: N-[(R)-4'-Phosphopantothenoyl]-L-cysteine carboxy-lyase | H+ + (R)-4'-Phosphopantothenoyl-L-cysteine => CO2 + Phosphopantetheine | cytosol | 4.1.1.36 | EPP15162.1 | -
rxn02175_c0: ATP:pantetheine-4'-phosphate adenylyltransferase | Phosphopantetheine + ATP => PPi + Dephospho-CoA | cytosol | 2.7.7.3 | EPP17427.1 | -
rxn00100_c0: ATP:dephospho-CoA 3'-phosphotransferase | Dephospho-CoA + ATP => ADP + CoA + H+ | cytosol | 2.7.1.24 | EPP15921.1 or EPP15920.1 | -
rxn12512_c0: (R)-4'-Phosphopantothenate:L-cysteine ligase | ATP + L-Cysteine + 4-phosphopantothenate => PPi + AMP + 2 H+ + (R)-4'-Phosphopantothenoyl-L-cysteine | cytosol | 6.3.2.5, 6.3.2.51 | EPP15162.1 | -
rxn03047_c0: ATP:pantothenate 4'-phosphotransferase | N-Pantothenoylcysteine + ATP => ADP + H+ + (R)-4'-Phosphopantothenoyl-L-cysteine | cytosol | 2.7.1.33 | EPP15407.1 | -
rxn02128_c0: ATP:pantothenate 4'-phosphotransferase | Pantetheine + ATP => ADP + H+ + Phosphopantetheine | cytosol | 2.7.1.33, 2.7.1.34 | EPP15407.1 | -
rxn02186_c0: 2,3-Dihydroxy-3-methylbutanoate:NADP+ oxidoreductase (isomerizing) | ALCTT + NADPH + H+ <=> NADP + 2,3-Dihydroxy-isovalerate | cytosol | 1.1.1.86 | EPP17791.1 or EPP17271.1 | -
rxn00898_c0: 2,3-Dihydroxy-3-methylbutanoate hydro-lyase | 2,3-Dihydroxy-isovalerate => 3-Methyl-2-oxobutanoate + H2O | cytosol | 4.2.1.9 | EPP17788.1 | -
rxn00912_c0: 5,10-Methylenetetrahydrofolate:3-methyl-2-oxobutanoate hydroxymethyltransferase | H2O + 3-Methyl-2-oxobutanoate + 5-10-Methylenetetrahydrofolate <=> 2-Dehydropantoate + Tetrahydrofolate | cytosol | 2.1.2.11 | EPP17028.1 | -

Genes: EPP15162.1, EPP17788.1, EPP15921.1, EPP15920.1, EPP17427.1, EPP17477.1, EPP15407.1, EPP17028.1, EPP17791.1, EPP17271.1